BiGGr 562_59215: genome-scale metabolic model of Escherichia coli (genome 562.59215)
A strain model in the BiGGr repository.

The model has 2732 reactions, 1940 metabolites and 1437 genes. Metabolites by compartment: cytosol 1131, periplasm 467, extracellular space 342.
The model file names no subsystems; reactions are grouped by the subsystem or pathway that their identifiers have in BiGG, VMH, KEGG or MetaCyc, so a group may be only a fragment of its pathway.

Subsystems (reactions, genes):
- Reactions with no subsystem: 579, 249
- Exchange and demand reactions: 337, 0
- Transport, Inner Membrane: 301, 253
- Transport, Outer Membrane Porin: 268, 9
- Alternate Carbon Metabolism: 208, 186
- Cofactor and Prosthetic Group Biosynthesis: 145, 132
- Transport: 132, 98
- Nucleotide Salvage Pathway: 128, 78
- Inorganic Ion Transport and Metabolism: 68, 67
- Cell Envelope Biosynthesis: 54, 32
- Oxidative Phosphorylation: 49, 94
- Glycerophospholipid metabolism: 39, 11
- Transport, Outer Membrane: 39, 21
- Arginine and proline metabolism: 38, 38
- Membrane Lipid Metabolism: 29, 10
- Purine and Pyrimidine Biosynthesis: 26, 21
- Tyrosine, Tryptophan, and Phenylalanine Metabolism: 24, 24
- Lipopolysaccharide Biosynthesis / Recycling: 22, 23
- Threonine and Lysine Metabolism: 19, 23
- Glycolysis / Gluconeogenesis: 18, 32
- Glycine and Serine Metabolism: 18, 20
- Valine, leucine, and isoleucine metabolism: 16, 15
- Nitrogen metabolism: 14, 8
- Methionine Metabolism: 14, 9
- Citric Acid Cycle: 12, 21
- Cysteine Metabolism: 12, 20
- Pentose phosphate pathway: 12, 13
- Nucleotide Metabolism: 9, 9
- Pyruvate metabolism: 9, 33
- Methylglyoxal Metabolism: 9, 11
- Alanine and Aspartate Metabolism: 8, 12
- Histidine metabolism: 8, 9
- Metabolite Repair: 8, 2
- Anaplerotic Reactions: 7, 10
- Folate Metabolism: 7, 8
- Cofactor and Prosthetic Group Metabolism: 5, 7
- Glyoxylate Metabolism: 5, 4
- Murein Recycling: 5, 5
- Glutamate metabolism: 4, 6
- Purine metabolism: 3, 2
- Amino Acid Metabolism: 2, 2
- Carbohydrates and related molecules: 2, 4
- Alternate Carbon: 2, 1
- Inorganic polyphosphates metabolism: 1, 3
- Vitamins & Cofactor Biosynthesis: 1, 1
- Nicotinate and nicotinamide metabolism: 1, 2
- Cell Wall/Membrane/Envelope Metabolism: 1, 1
- Folate biosynthesis: 1, 1
- Nucleotides and nucleic acids: 1, 0
- Carbohydrate Metabolism: 1, 1
- Pyrimidine metabolism: 1, 2
- Glycine, serine and threonine metabolism: 1, 1
- Alternate Carbon and Nitrogen source, Amines and Polyamines Metabolism: 1, 1
- Galactose metabolism: 1, 1
- Amino acids and related molecules: 1, 1
- ROS Detoxification: 1, 2
- Other Amino Acid Metabolism: 1, 1
- Biomass and maintenance functions: 1, 0
- Benzoate degradation: 1, 1
- Glutathione metabolism: 1, 1
- Vitamin B6 metabolism: 1, 1

Biomass reaction Biomass reaction: 0.000223 (6R)-10-formyltetrahydrofolate(2-) [cytosol] + 2.6e-05 di-mu-sulfido-diiron(2+) [cytosol] + 0.000223 3-(all-trans-octaprenyl)benzene-1,2-diol [cytosol] + 0.00026 tetra-mu3-sulfido-tetrairon(2+) [cytosol] + 0.513689 L-alanine [cytosol] + 0.000223 (S)-S-adenosyl-L-methionine [cytosol] + 0.295792 L-argininium(1+) [cytosol] + 0.241055 L-asparagine [cytosol] + 0.241055 L-aspartate(1-) [cytosol] + 75.5522 ATP(4-) [cytosol] + 2e-06 biotinate [cytosol] + 0.005205 calcium(2+) [cytosol] + 0.005205 chloride [cytosol] + 0.000576 coenzyme A(4-) [cytosol] + 2.5e-05 cobalt(2+) [cytosol] + 0.133508 CTP(4-) [cytosol] + 0.000709 copper(2+) [cytosol] + 0.09158 L-cysteine zwitterion [cytosol] + 0.026166 dATP(4-) [cytosol] + 0.027017 dCTP(4-) [cytosol] + 0.027017 dGTP(4-) [cytosol] + 0.026166 dTTP(4-) [cytosol] + 0.000223 Flavin adenine dinucleotide oxidized [cytosol] + 0.006715 iron(2+) [cytosol] + 0.007808 iron(3+) [cytosol] + 0.26316 L-glutamine [cytosol] + 0.26316 L-glutamate(1-) [cytosol] + 0.612638 glycine [cytosol] + 0.215096 GTP(4-) [cytosol] + 70.0288 water [cytosol] + 0.094738 L-histidine zwitterion [cytosol] + 0.290529 L-isoleucine zwitterion [cytosol] + 0.195193 potassium(1+) [cytosol] + 0.019456 (KDO)2-lipid IVA(6-) [extracellular space] + 0.450531 L-leucine zwitterion [cytosol] + 0.343161 L-lysinium(1+) [cytosol] + 0.153686 L-methionine [cytosol] + 0.008675 magnesium(2+) [cytosol] + 0.000223 (6R)-5,10-methylenetetrahydrofolate(2-) [cytosol] + 0.000691 manganese(2+) [cytosol] + 7e-06 molybdate [cytosol] + 0.013894 Two disacharide linked murein units, pentapeptide crosslinked tetrapeptide (A2pm->D-ala) (middle of chain) [periplasm] + 0.001831 NAD(1-) [cytosol] + 0.000447 NADP(3-) [cytosol] + 0.013013 ammonium [cytosol] + 0.000323 nickel(2+) [cytosol] + 0.063814 1,2-dihexadecanoyl-sn-glycero-3-phosphoethanolamine zwitterion [periplasm] + 0.075214 Phosphatidylethanolamine (dihexadec-9enoyl, n-C16:1) [periplasm] + 0.185265 L-phenylalanine zwitterion [cytosol] + 0.000223 ferroheme b(2-) [cytosol] + 0.221055 L-proline [cytosol] + 0.000223 pyridoxal 5'-phosphate(2-) [cytosol] + 0.000223 riboflavin [cytosol] + 0.215792 L-serine [cytosol] + 0.000223 siroheme(8-) [cytosol] + 0.004338 sulfate [cytosol] + 9.8e-05 succinyl-CoA(5-) [cytosol] + 0.000223 (6S)-5,6,7,8-tetrahydrofolate(2-) [cytosol] + 0.000223 thiamine(1+) diphosphate(3-) [cytosol] + 0.253687 L-threonine zwitterion [cytosol] + 0.056843 L-tryptophan zwitterion [cytosol] + 0.137896 L-tyrosine [cytosol] + 5.5e-05 ditrans,polycis-undecaprenyl diphosphate(3-) [cytosol] + 0.144104 UTP(4-) [cytosol] + 0.423162 L-valine zwitterion [cytosol] + 0.000341 zinc(2+) [cytosol] => 75.3772 ADP(3-) [cytosol] + 75.3772 hydron [cytosol] + 75.3732 hydrogenphosphate [cytosol] + 0.773903 diphosphate(3-) [cytosol]

Biomass reaction Biomass reaction: 0.000223 (6R)-10-formyltetrahydrofolate(2-) [cytosol] + 0.000223 2-demethylmenaquinol-8 [cytosol] + 2.5e-05 di-mu-sulfido-diiron(2+) [cytosol] + 0.000248 tetra-mu3-sulfido-tetrairon(2+) [cytosol] + 0.000223 5-Methyltetrahydrofolate [cytosol] + 0.000279 acetyl-CoA(4-) [cytosol] + 0.000223 cobamamide [cytosol] + 0.499149 L-alanine [cytosol] + 0.000223 (S)-S-adenosyl-L-methionine [cytosol] + 0.28742 L-argininium(1+) [cytosol] + 0.234232 L-asparagine [cytosol] + 0.234232 L-aspartate(1-) [cytosol] + 75.5522 ATP(4-) [cytosol] + 2e-06 biotinate [cytosol] + 0.004952 calcium(2+) [cytosol] + 0.000223 chorismate(2-) [cytosol] + 0.004952 chloride [cytosol] + 0.002944 Cardiolipin (tetrahexadecanoyl, n-C16:0) [periplasm] + 0.00229 Cardiolipin (tetrahexadec-9-enoyl, n-C16:1) [periplasm] + 0.00118 Cardiolipin (tetraoctadec-11-enoyl, n-C18:1) [periplasm] + 0.000168 coenzyme A(4-) [cytosol] + 2.4e-05 cobalt(2+) [cytosol] + 0.008151 Core oligosaccharide lipid A [extracellular space] + 0.129799 CTP(4-) [cytosol] + 0.000674 copper(2+) [cytosol] + 0.088988 L-cysteine zwitterion [cytosol] + 0.024805 dATP(4-) [cytosol] + 0.025612 dCTP(4-) [cytosol] + 0.025612 dGTP(4-) [cytosol] + 0.024805 dTTP(4-) [cytosol] + 0.000223 enterobactin [cytosol] + 0.000223 Flavin adenine dinucleotide oxidized [cytosol] + 0.006388 iron(2+) [cytosol] + 0.007428 iron(3+) [cytosol] + 0.255712 L-glutamine [cytosol] + 0.255712 L-glutamate(1-) [cytosol] + 0.595297 glycine [cytosol] + 0.154187 Glycogen [cytosol] + 0.000223 glutathionate(1-) [cytosol] + 0.209121 GTP(4-) [cytosol] + 70.0288 water [cytosol] + 0.000223 ferroheme o(2-) [cytosol] + 0.092056 L-histidine zwitterion [cytosol] + 0.282306 L-isoleucine zwitterion [cytosol] + 0.18569 potassium(1+) [cytosol] + 0.437778 L-leucine zwitterion [cytosol] + 3e-06 Lipoate (protein bound) [cytosol] + 0.333448 L-lysinium(1+) [cytosol] + 3.1e-05 malonyl-CoA(5-) [cytosol] + 0.149336 L-methionine [cytosol] + 0.008253 magnesium(2+) [cytosol] + 0.000223 (6R)-5,10-methylenetetrahydrofolate(2-) [cytosol] + 0.000658 manganese(2+) [cytosol] + 7e-06 molybdate [cytosol] + 7e-06 Molybdopterin cytosine dinucleotide [cytosol] + 7e-06 Molybdopterin guanine dinucleotide [cytosol] + 0.000223 menaquinol-8 [cytosol] + 0.001345 Two linked disacharide tripeptide murein units (uncrosslinked, middle of chain) [periplasm] + 0.000605 Two disacharide linked murein units, tripeptide crosslinked tetrapeptide (A2pm->D-ala) (middle of chain) [periplasm] + 0.005381 Two linked disacharide tetrapeptide murein units (uncrosslinked, middle of chain) [periplasm] + 0.005448 Two disacharide linked murein units, tetrapeptide corsslinked tetrapeptide (A2pm->D-ala) (middle of chain) [periplasm] + 0.000673 Three disacharide linked murein units (tetrapeptide crosslinked tetrapeptide (A2pm->D-ala) & tetrapeptide corsslinked tetrapeptide (A2pm->D-ala)) (middle of chain) [periplasm] + 0.001787 NAD(1-) [cytosol] + 4.5e-05 NADH(2-) [cytosol] + 0.000112 NADP(3-) [cytosol] + 0.000335 NADPH(4-) [cytosol] + 0.012379 ammonium [cytosol] + 0.000307 nickel(2+) [cytosol] + 0.044164 1,2-dihexadecanoyl-sn-glycero-3-phosphoethanolamine zwitterion [periplasm] + 0.03435 Phosphatidylethanolamine (dihexadec-9enoyl, n-C16:1) [periplasm] + 0.017704 Phosphatidylethanolamine (dioctadec-11-enoyl, n-C18:1) [periplasm] + 0.010599 Phosphatidylglycerol (dihexadecanoyl, n-C16:0) [periplasm] + 0.008244 Phosphatidylglycerol (dihexadec-9-enoyl, n-C16:1) [periplasm] + 0.004249 Phosphatidylglycerol (dioctadec-11-enoyl, n-C18:1) [periplasm] + 0.180021 L-phenylalanine zwitterion [cytosol] + 0.000223 ferroheme b(2-) [cytosol] + 0.214798 L-proline [cytosol] + 0.03327 1,4-butanediammonium [cytosol] + 0.000223 pyridoxal 5'-phosphate(2-) [cytosol] + 0.000223 ubiquinol-8 [cytosol] + 0.000223 riboflavin [cytosol] + 0.209684 L-serine [cytosol] + 0.000223 siroheme(8-) [cytosol] + 0.004126 sulfate [cytosol] + 0.006744 spermidine(3+) [cytosol] + 9.8e-05 succinyl-CoA(5-) [cytosol] + 0.000223 (6S)-5,6,7,8-tetrahydrofolate(2-) [cytosol] + 0.000223 thiamine(1+) diphosphate(3-) [cytosol] + 0.246506 L-threonine zwitterion [cytosol] + 0.055234 L-tryptophan zwitterion [cytosol] + 0.133993 L-tyrosine [cytosol] + 5.5e-05 ditrans,polycis-undecaprenyl diphosphate(3-) [cytosol] + 0.140101 UTP(4-) [cytosol] + 0.411184 L-valine zwitterion [cytosol] + 0.000324 zinc(2+) [cytosol] => 75.3772 ADP(3-) [cytosol] + 75.3772 hydron [cytosol] + 75.3732 hydrogenphosphate [cytosol] + 0.749831 diphosphate(3-) [cytosol]